model (SysBioChalmers/EnzymeConstrained_humanModels): Glycosphingolipid metabolism
Organism: Homo sapiens
19 reactions and 75 genes.

- glucosylceramide pool + H2O => ceramide pool + glucose in the lysosome. HMR_0787 (EC 3.2.1.45), encoded by GBA1 or SAPCD1.
- dehydroepiandrosterone sulfate + H2O => dehydroepiandrosterone + H+ + sulfate in the cytosol. HMR_0794 (EC 3.1.6.2), encoded by STS.
- H2O + SM pool => ceramide pool + H+ + phosphocholine in the lysosome. HMR_0797 (EC 3.1.4.12), encoded by SMPD3 or SMPD2 or SMPD4 or SMPD1.
- globoside + H2O => globotriaosylceramide + N-acetylgalactosamine in the lysosome. Beta-N-Acetylhexosaminidase (EC 3.2.1.52), encoded by HEXB or HEXD or HEXA.
- globotriaosylceramide + H2O => galactose + LacCer pool in the lysosome. HMR_0804 (EC 3.2.1.52), encoded by HEXB or HEXD or HEXA.
- GM1 + H2O => galactose + GM2 in the lysosome. HMR_0832 (EC 3.2.1.23), encoded by LCT or GLB1L or GLB1 or TMPPE.
- GM2 + GM2A => GM2A-GM2 in the lysosome. HMR 0835, encoded by GM2A.
- GM2A-GM2 + H2O => GM2A + GM3 + N-acetylgalactosamine in the lysosome. Beta-N-Acetylhexosaminidase (EC 3.2.1.52), encoded by HEXB or HEXD or HEXA.
- GM3 + H2O => LacCer pool + N-acetylneuraminate in the lysosome. HMR_0826 (EC 3.2.1.18), encoded by NEU2 or NEU3 or NEU4 or NEU1.
- H2O + psychosine => galactose + sphingosine in the lysosome. HMR_0914 (EC 3.2.1.46), encoded by GALC. PMID 8281145.
- ceramide pool + UDP-galactose => D-galactosyl-N-acylsphingosine + H+ + UDP in the cytosol. HMR_0919 (EC 2.4.1.45), encoded by UGT8. PMID 9125199, 423891.
- D-galactosyl-N-acylsphingosine + UDP-galactose => digalactosylceramide + H+ + UDP in the cytosol. HMR_0924 (EC 2.4.1.-), encoded by GLT8D1 or B4GALT7 or PIGV or PIGB or POMGNT1 or B4GALT1 or UGGT2 or GALNTL5 or GALNT7 or B4GALT2 or A4GNT or B4GALT6 or PIGZ or GLT8D2 or B4GALT4 or GCNT7 or STT3A or UGGT1 or B4GALNT3 or PIGM or OGT or GBGT1 or B3GNT7 or B4GALT5 or B4GALT3 or B3GALT2 or B3GALNT2 or POGLUT1 or STT3B or B4GALNT2 or MGAT5B or B3GNT2 or B3GALT1 or FUT9 or POFUT3 or QTGAL or B3GNT4 or B3GNT5 or B3GNT8 or B3GNT3 or FUT7 or B4GALNT4 or B3GALT5 or B3GLCT or ENSG00000189366 or FUT4 or POFUT4 or B3GNT6 or B3GNT9 or ALG1L2. PMID 7930586.
- ceramide pool + UDP-galactose => D-galactosyl-N-acylsphingosine + H+ + UDP in the Golgi apparatus. HMR_0920 (EC 2.4.1.45), encoded by UGT8. PMID 9125199, 423891.
- D-galactosyl-N-acylsphingosine + UDP-galactose => digalactosylceramide + H+ + UDP in the Golgi apparatus. HMR_0925 (EC 2.4.1.-), encoded by GLT8D1 or B4GALT7 or PIGV or PIGB or POMGNT1 or B4GALT1 or UGGT2 or GALNTL5 or GALNT7 or B4GALT2 or A4GNT or B4GALT6 or PIGZ or GLT8D2 or B4GALT4 or GCNT7 or STT3A or UGGT1 or B4GALNT3 or PIGM or OGT or GBGT1 or B3GNT7 or B4GALT5 or B4GALT3 or B3GALT2 or B3GALNT2 or POGLUT1 or STT3B or B4GALNT2 or MGAT5B or B3GNT2 or B3GALT1 or FUT9 or POFUT3 or QTGAL or B3GNT4 or B3GNT5 or B3GNT8 or B3GNT3 or FUT7 or B4GALNT4 or B3GALT5 or B3GLCT or ENSG00000189366 or FUT4 or POFUT4 or B3GNT6 or B3GNT9 or ALG1L2. PMID 7930586.
- ceramide pool + UDP-galactose => D-galactosyl-N-acylsphingosine + H+ + UDP in the endoplasmic reticulum. HMR_0921 (EC 2.4.1.45), encoded by UGT8. PMID 9125199, 423891.
- glucosylceramide pool + UDP-galactose => H+ + LacCer pool + UDP in the cytosol. HMR_0926 (EC 2.4.1.-), encoded by GLT8D1 or B4GALT7 or PIGV or PIGB or POMGNT1 or B4GALT1 or UGGT2 or GALNTL5 or GALNT7 or B4GALT2 or A4GNT or B4GALT6 or PIGZ or GLT8D2 or B4GALT4 or GCNT7 or STT3A or UGGT1 or B4GALNT3 or PIGM or OGT or GBGT1 or B3GNT7 or B4GALT5 or B4GALT3 or B3GALT2 or B3GALNT2 or POGLUT1 or STT3B or B4GALNT2 or MGAT5B or B3GNT2 or B3GALT1 or FUT9 or POFUT3 or QTGAL or B3GNT4 or B3GNT5 or B3GNT8 or B3GNT3 or FUT7 or B4GALNT4 or B3GALT5 or B3GLCT or ENSG00000189366 or FUT4 or POFUT4 or B3GNT6 or B3GNT9 or ALG1L2. PMID 11172001.
- H2O + sulfatide => D-galactosyl-N-acylsphingosine + H+ + sulfate in the lysosome. HMR_0790 (EC 3.1.6.8), encoded by ARSD or ARSA or ARSL.
- D-galactosyl-N-acylsphingosine + PAPS => PAP + sulfatide in the lysosome. HMR_0792 (EC 2.8.2.11), encoded by GAL3ST1.
- D-galactosyl-N-acylsphingosine + H2O => ceramide pool + glucose in the lysosome. Galactosylceramidase (EC 3.2.1.46), encoded by GALC.

Genes: GBA1, SAPCD1, ARSD, ARSA, ARSL, GAL3ST1, GALC, STS, SMPD3, SMPD2, SMPD4, SMPD1, HEXB, HEXD, HEXA, NEU2, NEU3, NEU4, NEU1, LCT, GLB1L, GLB1, TMPPE, GM2A, UGT8, GLT8D1, B4GALT7, PIGV, PIGB, POMGNT1, B4GALT1, UGGT2, GALNTL5, GALNT7, B4GALT2, A4GNT, B4GALT6, PIGZ, GLT8D2, B4GALT4, GCNT7, STT3A, UGGT1, B4GALNT3, PIGM, OGT, GBGT1, B3GNT7, B4GALT5, B4GALT3, B3GALT2, B3GALNT2, POGLUT1, STT3B, B4GALNT2, MGAT5B, B3GNT2, B3GALT1, FUT9, POFUT3, QTGAL, B3GNT4, B3GNT5, B3GNT8, B3GNT3, FUT7, B4GALNT4, B3GALT5, B3GLCT, ENSG00000189366, FUT4, POFUT4, B3GNT6, B3GNT9, ALG1L2